One subsystem of Generated from BioCyc Pathway/Genome Database (AgileBioFoundry/synelcyc), a genome-scale metabolic model of an organism or community that the file does not name: 5 reactions and 6 genes.

reaction | equation | compartment | EC | gene rule | PMID
Orotidine-5'-phosphate:pyrophosphate phosphoribosyltransferase | 5-phospho-alpha-D-ribose 1-diphosphate + orotate -> orotidine 5'-phosphate + diphosphate | CCO-CYTOSOL | 2.4.2.10 | SYNPCC7942_2592 | -
Orotidine-5'-phosphate carboxy-lyase | H+ + orotidine 5'-phosphate -> CO2 + UMP | CCO-CYTOSOL | 4.1.1.23 | SYNPCC7942_2569 | -
dihydoorotic acid dehydrogenase (quinone8) | an electron-transfer quinone [CCO-CYTOSOL] + (S)-dihydroorotate [CCO-IN] -> an electron-transfer quinol [CCO-CYTOSOL] + orotate [CCO-IN] | several | 1.3.5.2 | SYNPCC7942_0290 | -
Carbamoyl-phosphate:L-aspartate carbamoyltransferase | L-aspartate + carbamoyl phosphate -> H+ + N-carbamoyl-L-aspartate + phosphate | CCO-CYTOSOL | 2.1.3.2 | SYNPCC7942_0670 | -
(S)-Dihydroorotate amidohydrolase | H+ + N-carbamoyl-L-aspartate -> (S)-dihydroorotate + H2O | CCO-CYTOSOL | 3.5.2.3 | (SYNPCC7942_0486) or (SYNPCC7942_0488) | -

Genes: SYNPCC7942_2592, SYNPCC7942_0290, SYNPCC7942_2569, SYNPCC7942_0670, SYNPCC7942_0486, SYNPCC7942_0488

Subsystem: PWY-5686, PWY0-162